A KEGG organism pathway
Organism: Capillimicrobium parvum (Prokaryotes > Bacteria > Actinomycetota > Capillimicrobium)
Derived from the reference map by orthology, which does not show that the pathway is active here.

Reaction sequence 1
1. Pyruvate => (S)-2-Acetolactate. (S)-2-Acetolactate + CO2 <=> 2 Pyruvate (R00226, EC 2.2.1.6). Catalysed by acetolactate synthase I/II/III large subunit: ilvB_2 (DSM104329_02648), ilvB_3 (DSM104329_05092), alsS (DSM104329_05639); acetolactate synthase I/III small subunit: ilvH (DSM104329_02649).
2. (S)-2-Acetolactate <=> 3-Hydroxy-3-methyl-2-oxobutanoic acid (R05071, EC 1.1.1.86). Catalysed by ketol-acid reductoisomerase: ilvC (DSM104329_02661).
3. 3-Hydroxy-3-methyl-2-oxobutanoic acid => (R)-2,3-Dihydroxy-3-methylbutanoate. (R)-2,3-Dihydroxy-3-methylbutanoate + NADP+ <=> 3-Hydroxy-3-methyl-2-oxobutanoic acid + NADPH + H+ (R04440, EC 1.1.1.86). Catalysed by ketol-acid reductoisomerase: ilvC.
* Alternative to steps 2-3: (S)-2-Acetolactate => (R)-2,3-Dihydroxy-3-methylbutanoate. (R)-2,3-Dihydroxy-3-methylbutanoate + NADP+ <=> (S)-2-Acetolactate + NADPH + H+ (R04439, EC 1.1.1.86). Catalysed by ketol-acid reductoisomerase: ilvC.
4. (R)-2,3-Dihydroxy-3-methylbutanoate => 3-Methyl-2-oxobutanoic acid. (R)-2,3-Dihydroxy-3-methylbutanoate <=> 3-Methyl-2-oxobutanoic acid + H2O (R04441, EC 4.2.1.9). Catalysed by dihydroxy-acid dehydratase: ilvD_1 (DSM104329_02259), ilvD_2 (DSM104329_03838).
5. 3-Methyl-2-oxobutanoic acid <=> L-Valine. L-Valine + 2-Oxoglutarate <=> 3-Methyl-2-oxobutanoic acid + L-Glutamate (R01214, EC 2.6.1.42). Catalysed by branched-chain amino acid aminotransferase: ilvE_1 (DSM104329_02686), ilvE_2 (DSM104329_02909).
6. New starting compound: 2-Oxobutanoate => (S)-2-Aceto-2-hydroxybutanoate. Pyruvate + 2-Oxobutanoate <=> (S)-2-Aceto-2-hydroxybutanoate + CO2 (R08648, EC 2.2.1.6). Catalysed by acetolactate synthase I/II/III large subunit: ilvB_2, ilvB_3, alsS; acetolactate synthase I/III small subunit: ilvH.
7. (S)-2-Aceto-2-hydroxybutanoate <=> (R)-3-Hydroxy-3-methyl-2-oxopentanoate (R05069, EC 1.1.1.86). Catalysed by ketol-acid reductoisomerase: ilvC.
8. (R)-3-Hydroxy-3-methyl-2-oxopentanoate => (R)-2,3-Dihydroxy-3-methylpentanoate. (R)-2,3-Dihydroxy-3-methylpentanoate + NADP+ <=> (R)-3-Hydroxy-3-methyl-2-oxopentanoate + NADPH + H+ (R05068, EC 1.1.1.86). Catalysed by ketol-acid reductoisomerase: ilvC.
9. (R)-2,3-Dihydroxy-3-methylpentanoate => (S)-3-Methyl-2-oxopentanoic acid. (R)-2,3-Dihydroxy-3-methylpentanoate <=> (S)-3-Methyl-2-oxopentanoic acid + H2O (R05070, EC 4.2.1.9). Catalysed by dihydroxy-acid dehydratase: ilvD_1, ilvD_2.
10. (S)-3-Methyl-2-oxopentanoic acid <=> L-Isoleucine. L-Isoleucine + 2-Oxoglutarate <=> (S)-3-Methyl-2-oxopentanoic acid + L-Glutamate (R02199, EC 2.6.1.42). Catalysed by branched-chain amino acid aminotransferase: ilvE_1, ilvE_2.

Reaction sequence 2
1. Oxaloacetate + Acetyl-CoA => Citrate. Citrate + CoA <=> Acetyl-CoA + H2O + Oxaloacetate (R00351, EC 2.3.3.1). Catalysed by citrate synthase: aarA (DSM104329_00495), citA (DSM104329_05587).
2. Citrate => Isocitrate. Citrate <=> cis-Aconitate + H2O (R01325, EC 4.2.1.3). Catalysed by aconitate hydratase: acn (DSM104329_00424). Then: Isocitrate <=> cis-Aconitate + H2O (R01900, EC 4.2.1.3). Catalysed by aconitate hydratase: acn. Alternatively: Citrate <=> Isocitrate (R01324, EC 4.2.1.3). Catalysed by aconitate hydratase: acn.
3. Isocitrate => 2-Oxoglutarate. Isocitrate + NADP+ <=> Oxalosuccinate + NADPH + H+ (R01899, EC 1.1.1.42). Catalysed by isocitrate dehydrogenase: icd (DSM104329_00953). Then: Oxalosuccinate <=> 2-Oxoglutarate + CO2 (R00268, EC 1.1.1.42). Catalysed by isocitrate dehydrogenase: icd. Alternatively: Isocitrate + NADP+ <=> 2-Oxoglutarate + CO2 + NADPH + H+ (R00267, EC 1.1.1.42). Catalysed by isocitrate dehydrogenase: icd.

Reaction sequence 3
1. L-Glutamate => N-Acetyl-L-glutamate. Acetyl-CoA + L-Glutamate <=> CoA + N-Acetyl-L-glutamate (R00259, EC 2.3.1.1). Catalysed by glutamate N-acetyltransferase / amino-acid N-acetyltransferase: argJ (DSM104329_02616).
2. N-Acetyl-L-glutamate => N-Acetyl-L-glutamate 5-phosphate. ATP + N-Acetyl-L-glutamate <=> ADP + N-Acetyl-L-glutamate 5-phosphate (R02649, EC 2.7.2.8). Catalysed by acetylglutamate kinase: argB (DSM104329_02617).
3. N-Acetyl-L-glutamate 5-phosphate => N-Acetyl-L-glutamate 5-semialdehyde. N-Acetyl-L-glutamate 5-semialdehyde + Orthophosphate + NADP+ <=> N-Acetyl-L-glutamate 5-phosphate + NADPH + H+ (R03443, EC 1.2.1.38). Catalysed by N-acetyl-gamma-glutamyl-phosphate reductase: argC (DSM104329_02615).
4. N-Acetyl-L-glutamate 5-semialdehyde => N-Acetylornithine. N-Acetylornithine + 2-Oxoglutarate <=> N-Acetyl-L-glutamate 5-semialdehyde + L-Glutamate (R02283, EC 2.6.1.11). Catalysed by acetylornithine/N-succinyldiaminopimelate aminotransferase: argD_2 (DSM104329_02618).
5. N-Acetylornithine => L-Ornithine. N-Acetylornithine + L-Glutamate <=> L-Ornithine + N-Acetyl-L-glutamate (R02282, EC 2.3.1.35). Catalysed by glutamate N-acetyltransferase / amino-acid N-acetyltransferase: argJ.

Reaction sequence 4
1. 3-Methyl-2-oxobutanoic acid + Acetyl-CoA => alpha-Isopropylmalate. alpha-Isopropylmalate + CoA <=> Acetyl-CoA + 3-Methyl-2-oxobutanoic acid + H2O (R01213, EC 2.3.3.13). Catalysed by 2-isopropylmalate synthase: leuA (DSM104329_02679), cimA (DSM104329_02687).
2. alpha-Isopropylmalate => (2R,3S)-3-Isopropylmalate. alpha-Isopropylmalate <=> 2-Isopropylmaleate + H2O (R03968, EC 4.2.1.33). Catalysed by 3-isopropylmalate/(R)-2-methylmalate dehydratase large subunit: leuC_1 (DSM104329_02683), leuC_2 (DSM104329_05578); 3-isopropylmalate/(R)-2-methylmalate dehydratase small subunit: leuD1 (DSM104329_02684), dmdB (DSM104329_05579). Then: (2R,3S)-3-Isopropylmalate <=> 2-Isopropylmaleate + H2O (R04001, EC 4.2.1.33). Catalysed by 3-isopropylmalate/(R)-2-methylmalate dehydratase large subunit: leuC_1, leuC_2; 3-isopropylmalate/(R)-2-methylmalate dehydratase small subunit: leuD1, dmdB.
3. (2R,3S)-3-Isopropylmalate => 4-Methyl-2-oxopentanoate. (2R,3S)-3-Isopropylmalate + NAD+ <=> (2S)-2-Isopropyl-3-oxosuccinate + NADH + H+ (R04426, EC 1.1.1.85). Catalysed by 3-isopropylmalate dehydrogenase: leuB (DSM104329_02685). Then: 4-Methyl-2-oxopentanoate + CO2 <=> (2S)-2-Isopropyl-3-oxosuccinate (R01652). Non-enzymatic.

Reaction sequence 5 (genes listed for only part of it)
1. Pyruvate => (R)-2-Methylmalate. Reaction R07399. No gene is listed for this step.
2. (R)-2-Methylmalate => 2-Methylmaleate. (R)-2-Methylmalate <=> 2-Methylmaleate + H2O (R03896, EC 4.2.1.35). Catalysed by 3-isopropylmalate/(R)-2-methylmalate dehydratase large subunit: leuC_1, leuC_2; 3-isopropylmalate/(R)-2-methylmalate dehydratase small subunit: leuD1, dmdB.
3. 2-Methylmaleate => D-erythro-3-Methylmalate. 2-Methylmaleate + H2O <=> D-erythro-3-Methylmalate (R03898, EC 4.2.1.35). Catalysed by 3-isopropylmalate/(R)-2-methylmalate dehydratase large subunit: leuC_1, leuC_2; 3-isopropylmalate/(R)-2-methylmalate dehydratase small subunit: leuD1, dmdB.
4. D-erythro-3-Methylmalate => 2-Oxobutanoate. 2-Oxobutanoate + CO2 + NADH + H+ <=> D-erythro-3-Methylmalate + NAD+ (R00994, EC 1.1.1.85). Catalysed by 3-isopropylmalate dehydrogenase: leuB.

Further reactions
* L-Aspartate => 4-Phospho-L-aspartate. ATP + L-Aspartate <=> ADP + 4-Phospho-L-aspartate (R00480, EC 2.7.2.4). Catalysed by aspartate kinase: ask (DSM104329_00932).
* 4-Phospho-L-aspartate => L-Aspartate 4-semialdehyde. L-Aspartate 4-semialdehyde + Orthophosphate + NADP+ <=> 4-Phospho-L-aspartate + NADPH + H+ (R02291, EC 1.2.1.11). Catalysed by aspartate-semialdehyde dehydrogenase: asd (DSM104329_00933).
* 2-Oxoglutarate => Succinyl-CoA. 2 Reduced ferredoxin + Succinyl-CoA + CO2 + 2 H+ <=> 2 Oxidized ferredoxin + 2-Oxoglutarate + CoA (R01197, EC 1.2.7.11, 1.2.7.3). Catalysed by 2-oxoglutarate/2-oxoacid ferredoxin oxidoreductase subunit alpha: korA (DSM104329_02912); 2-oxoglutarate/2-oxoacid ferredoxin oxidoreductase subunit beta: korB (DSM104329_02913).
* 2-Oxoglutarate => Succinyl-CoA. 2-Oxoglutarate + CoA + NAD+ <=> Succinyl-CoA + CO2 + NADH + H+ (R08549, EC 1.2.1.105). Catalysed by dihydrolipoyl dehydrogenase: pdhD (DSM104329_00304), lpdA (DSM104329_01509).
* 2-Oxoadipate => Glutaryl-CoA. 2-Oxoadipate + CoA + NAD+ <=> Glutaryl-CoA + CO2 + NADH + H+ (R01933, EC 1.2.1.-). Catalysed by dihydrolipoyl dehydrogenase: pdhD, lpdA.
* 2-Oxoadipate <=> L-2-Aminoadipate. L-2-Aminoadipate + 2-Oxoglutarate <=> 2-Oxoadipate + L-Glutamate (R01939, EC 2.6.1.39). Catalysed by 2-aminoadipate transaminase: lysN_3 (DSM104329_05749).
* Pyruvate => Acetyl-CoA. Pyruvate + CoA + NAD+ <=> Acetyl-CoA + CO2 + NADH + H+ (R00209, EC 1.2.1.104). Catalysed by pyruvate dehydrogenase E1 component subunit alpha: acoA_7 (DSM104329_01979), acoA_9 (DSM104329_05430); pyruvate dehydrogenase E1 component subunit beta: acoB_1 (DSM104329_00024), bfmBAB_5 (DSM104329_01978); pyruvate dehydrogenase E1 component: aceE_1 (DSM104329_01507), aceE_2 (DSM104329_03754); dihydrolipoyl dehydrogenase: pdhD, lpdA; pyruvate dehydrogenase E2 component (dihydrolipoyllysine-residue acetyltransferase): aceF_1 (DSM104329_00297), aceF_2 (DSM104329_01508), pdhC_3 (DSM104329_01960), pdhC_4 (DSM104329_01977), pdhC_6 (DSM104329_03753).
* Pyruvate => Acetyl-CoA. 2 Reduced ferredoxin + Acetyl-CoA + CO2 + 2 H+ <=> 2 Oxidized ferredoxin + Pyruvate + CoA (R01196, EC 1.2.7.11). Catalysed by 2-oxoglutarate/2-oxoacid ferredoxin oxidoreductase subunit alpha: korA; 2-oxoglutarate/2-oxoacid ferredoxin oxidoreductase subunit beta: korB.
* 3-Methyl-2-oxobutanoic acid => 2-Methylpropanoyl-CoA. 3-Methyl-2-oxobutanoic acid + CoA + NAD+ <=> 2-Methylpropanoyl-CoA + CO2 + NADH + H+ (R01210, EC 1.2.1.25). Catalysed by dihydrolipoyl dehydrogenase: pdhD, lpdA.
* 2-Oxobutanoate <=> (S)-2-Aminobutanoate. (S)-2-Aminobutanoate + 2-Oxoglutarate <=> 2-Oxobutanoate + L-Glutamate (R10991, EC 2.6.1.42). Catalysed by branched-chain amino acid aminotransferase: ilvE_1, ilvE_2.
* (S)-3-Methyl-2-oxopentanoic acid => (S)-2-Methylbutanoyl-CoA. (S)-3-Methyl-2-oxopentanoic acid + CoA + NAD+ <=> (S)-2-Methylbutanoyl-CoA + CO2 + NADH + H+ (R03171, EC 1.2.1.25). Catalysed by dihydrolipoyl dehydrogenase: pdhD, lpdA.
* alpha-Isopropylmalate => (2R,3S)-3-Isopropylmalate. (2R,3S)-3-Isopropylmalate <=> alpha-Isopropylmalate (R10170, EC 4.2.1.33). Catalysed by 3-isopropylmalate/(R)-2-methylmalate dehydratase large subunit: leuC_1, leuC_2; 3-isopropylmalate/(R)-2-methylmalate dehydratase small subunit: leuD1, dmdB.
* (2R,3S)-3-Isopropylmalate => 4-Methyl-2-oxopentanoate. (2R,3S)-3-Isopropylmalate + NAD+ <=> 4-Methyl-2-oxopentanoate + CO2 + NADH + H+ (R10052, EC 1.1.1.85). Catalysed by 3-isopropylmalate dehydrogenase: leuB.
* 4-Methyl-2-oxopentanoate <=> L-Leucine. L-Leucine + 2-Oxoglutarate <=> 4-Methyl-2-oxopentanoate + L-Glutamate (R01090, EC 2.6.1.42). Catalysed by branched-chain amino acid aminotransferase: ilvE_1, ilvE_2.
* 4-Methyl-2-oxopentanoate => 3-Methylbutanoyl-CoA. 4-Methyl-2-oxopentanoate + CoA + NAD+ <=> 3-Methylbutanoyl-CoA + CO2 + NADH + H+ (R01651, EC 1.2.1.25). Catalysed by dihydrolipoyl dehydrogenase: pdhD, lpdA.
* L-Alanine <=> Pyruvate. L-Alanine + Glyoxylate <=> Pyruvate + Glycine (R00369, EC 2.6.1.44, 2.6.1.-). Catalysed by alanine-glyoxylate transaminase / serine-glyoxylate transaminase / serine-pyruvate transaminase: pucG_1 (DSM104329_00478), pucG_2 (DSM104329_03746); 2-aminoadipate transaminase: lysN_3.
* 2-(2'-Methylthio)ethylmalic acid <=> 3-(2'-Methylthio)ethylmalic acid (R08620, EC 4.2.1.170). Catalysed by 3-isopropylmalate/(R)-2-methylmalate dehydratase large subunit: leuC_1, leuC_2.
* Links 2-Oxo-5-methylthiopentanoic acid and Homomethionine. 2-Oxo-5-methylthiopentanoic acid + L-Amino acid <=> Homomethionine + 2-Oxo acid (R08622, EC 2.6.1.-). Catalysed by branched-chain amino acid aminotransferase: ilvE_1, ilvE_2.
* 2-(3'-Methylthio)propylmalic acid <=> 3-(3'-Methylthio)propylmalic acid (R08624, EC 4.2.1.170). Catalysed by 3-isopropylmalate/(R)-2-methylmalate dehydratase large subunit: leuC_1, leuC_2.
* Links 2-Oxo-6-methylthiohexanoic acid and Dihomomethionine. 2-Oxo-6-methylthiohexanoic acid + L-Amino acid <=> Dihomomethionine + 2-Oxo acid (R08626, EC 2.6.1.-). Catalysed by branched-chain amino acid aminotransferase: ilvE_1, ilvE_2.
* 2-(4'-Methylthio)butylmalic acid <=> 3-(4'-Methylthio)butylmalic acid (R08628, EC 4.2.1.170). Catalysed by 3-isopropylmalate/(R)-2-methylmalate dehydratase large subunit: leuC_1, leuC_2.
* 2-(5'-Methylthio)pentylmalic acid <=> 3-(5'-Methylthio)pentylmalic acid (R08634, EC 4.2.1.170). Catalysed by 3-isopropylmalate/(R)-2-methylmalate dehydratase large subunit: leuC_1, leuC_2.
* 2-(6'-Methylthio)hexylmalic acid <=> 3-(6'-Methylthio)hexylmalic acid (R08641, EC 4.2.1.170). Catalysed by 3-isopropylmalate/(R)-2-methylmalate dehydratase large subunit: leuC_1, leuC_2.
* 2-(7'-Methylthio)heptylmalic acid <=> 3-(7'-Methylthio)heptylmalic acid (R08645, EC 4.2.1.170). Catalysed by 3-isopropylmalate/(R)-2-methylmalate dehydratase large subunit: leuC_1, leuC_2.

The pathway described above: 2-Oxocarboxylic acid metabolism - Capillimicrobium parvum
KEGG pathway sbae01210
Class: Pathway map

Modules complete in this genome
* Valine/isoleucine biosynthesis, pyruvate => valine / 2-oxobutanoate => isoleucine (M00019)
* Ornithine biosynthesis, glutamate => ornithine (M00028)
* Citrate cycle, first carbon oxidation, oxaloacetate => 2-oxoglutarate (M00010)
* Citrate cycle, second carbon oxidation, 2-oxoglutarate => oxaloacetate (M00011)
* Leucine biosynthesis, 2-oxoisovalerate => 2-oxoisocaproate (M00432)
* Pyruvate oxidation, pyruvate => acetyl-CoA (M00307)
